Glycine, serine, alanine, and threonine metabolism in Streptococcus agalactiae GB00111
Subsystem of AGORA2 Streptococcus agalactiae GB00111, a genome-scale metabolic model of Streptococcus agalactiae GB00111, version 2.01. It holds 17 reactions and 19 genes.

reaction | equation | compartment | EC | gene rule | PMID
O3-Acetyl-L-serine acetate-lyase (adding 3,4-dihydroxypyridin-1-yl) | 3,4-Dihydroxypyridine + O-Acetyl-L-serine <-> 3-(3,4-Dihydroxypyridin-1-yl)-L-alanine + Acetate + 2 H+ | cytosol | - | WP_000262516.1 or SAG0311_RS116335 | -
aspartate kinase, irreversible | L-aspartate + ATP -> 4-Phospho-L-aspartate + ADP | cytosol | - | 1154902.3.392.peg | -
aspartate-semialdehyde dehydrogenase | L-Aspartate 4-semialdehyde + NADP+ + phosphate <-> 4-Phospho-L-aspartate + H+ + NADPH | cytosol | 1.2.1.11 | 1154902.3.1090_2.peg | -
choline dehydrogenase | Choline + NAD+ -> betaine aldehyde + H+ + NADH | cytosol | 1.1.1.-, 1.1.1.1 | SAG0311_RS117940 or QOR44_RS07990 or SAG0311_RS117935 | -
glycine cleavage complex | S-Aminomethyldihydrolipoylprotein + 5,6,7,8-Tetrahydrofolate -> Dihydrolipolprotein + 5,10-Methylenetetrahydrofolate + Ammonium | cytosol | 2.1.2.10 | SAG0311_RS118070 or WP_000685108.1 | -
Glycine Hydroxymethyltransferase, Reversible | L-serine + 5,6,7,8-Tetrahydrofolate <-> Glycine + H2O + 5,10-Methylenetetrahydrofolate | cytosol | 2.1.2.1 | 1154902.3.1071.peg | -
Threonine Aldolase | L-threonine <-> Acetaldehyde + Glycine | cytosol | 4.1.2.5 | 1154902.3.1617.peg | -
glycerate dehydrogenase | H+ + 3-hydroxypyruvate + NADH <-> D-glycerate + NAD+ | cytosol | 1.1.1.29 | SAG0311_RS116760 or SAG0311_RS116760 or SAG0311_RS116760 | -
Glycerate dehydrogenase (NADP) | H+ + 3-hydroxypyruvate + NADPH <-> D-glycerate + NADP+ | cytosol | 1.1.1.79, 1.1.1.81 | SAG0311_RS116760 or SAG0311_RS116760 | -
homoserine dehydrogenase (NADH) | L-homoserine + NAD+ <-> L-Aspartate 4-semialdehyde + H+ + NADH | cytosol | 1.1.1.3 | 1154902.3.1025.peg | -
homoserine dehydrogenase (NADPH) | L-homoserine + NADP+ <-> L-Aspartate 4-semialdehyde + H+ + NADPH | cytosol | 1.1.1.3 | 1154902.3.1025.peg | -
homoserine kinase | ATP + L-homoserine -> ADP + H+ + O-phosphonato-L-homoserine(2-) | cytosol | 2.7.1.39 | 1154902.3.1026_6.peg | -
Threonine Synthase | H2O + O-phosphonato-L-homoserine(2-) -> phosphate + L-threonine | cytosol | 4.2.3.1 | 1154902.3.648.peg | -
L-Threonine Deaminase | L-threonine -> 2-Oxobutanoate + Ammonium | cytosol | 4.3.1.19 | - | -
3-Phospho-D-glycerateNAD+ 2-oxidoreductase | 3-Phospho-D-glycerate + NAD+ <-> 3-phosphonatooxypyruvate(3-) + H+ + NADH | cytosol | 1.1.1.95 | 1154902.3.148.peg or 1154902.3.149.peg | -
Phosphoserine Transaminase | 3-phosphonatooxypyruvate(3-) + L-glutamate -> 2-Oxoglutarate + O-Phospho-L-serine | cytosol | 2.6.1.52 | 1154902.3.151_2.peg | -
Phosphoserine Phosphatase (L-Serine) | H2O + O-Phospho-L-serine -> phosphate + L-serine | cytosol | 3.1.3.3 | 1154902.3.1341_4.peg | -